D-Alanine metabolism in Acinetobacter baumannii MDR-TJ
Subsystem of Path2Models BMID000000142513, a genome-scale metabolic model of Acinetobacter baumannii MDR-TJ. It holds 2 reactions and 3 genes.
The model assigns no subsystems; reactions are grouped by the KEGG pathway of their KEGG reaction, so a group may be only a fragment of its pathway. Arrows are two-way because the pipeline did not curate directions.

1. D-alanine:D-alanine ligase (ADP-forming), EC 6.3.2.4
   H(+) + D-alanyl-D-alanine + ADP + phosphate ⇌ 2 D-alanine zwitterion + ATP  (intracellular)
   Genes: ABTJ_00146

2. alanine racemase, EC 5.1.1.1
   D-alanine zwitterion ⇌ L-alanine zwitterion  (intracellular)
   Genes: ABTJ_01366 or ABTJ_03713

Genes: ABTJ_00146, ABTJ_01366, ABTJ_03713